Purine metabolism in an organism or community that the file does not name
Subsystem of Prevotella_9 (cgj-tang/MAMBO_MCMC_run), a genome-scale metabolic model of an organism or community that the file does not name. It holds 52 reactions and 35 genes.
The model file names no subsystems; reactions are grouped by the subsystem or pathway that their identifiers have in BiGG, VMH, KEGG or MetaCyc, so a group may be only a fragment of its pathway.

1. Ribonucleotide reductase: ATP, EC 1.17.4.2
   ATP + trdrd → H2O + dATP + trdox  (cytosol_0)
   Genes: kb|g.2934.peg.1536

2. ATP:GTP 3'-pyrophosphotransferase, EC 2.7.6.5
   ATP + GTP ⇌ AMP + Guanosine 5'-triphosphate,3'-diphosphate  (cytosol_0)
   Genes: (kb|g.2934.peg.381) or (kb|g.2934.peg.1235)

3. Guanosine-3',5'-bis(diphosphate) 3'-pyrophosphohydrolase, EC 3.1.7.2
   H2O + Guanosine 3',5'-bis(diphosphate) → PPi + GDP  (cytosol_0)
   Genes: (kb|g.2934.peg.1137) or (kb|g.2934.peg.381)

4. Ribonucleotide reductase: ADP, EC 1.17.4.1
   ADP + trdrd → H2O + dADP + trdox  (cytosol_0)
   Genes: (kb|g.2934.peg.1855) or (kb|g.2934.peg.1251)

5. ATP:AMP phosphotransferase, EC 2.7.4.11, 2.7.4.3
   ATP + dAMP ⇌ ADP + dADP  (cytosol_0)
   Genes: kb|g.2934.peg.1744

6. 2',3'-Cyclic AMP 3'-nucleotidohydrolase, EC 3.1.4.16
   H2O + 2',3'-Cyclic AMP → 3'-AMP  (cytosol_0)
   Genes: kb|g.2934.peg.1545

7. 1-(5-Phosphoribosyl)-5-amino-4-carboxyimidazole:L-aspartate ligase, EC 6.3.2.6
   ATP + L-Aspartate + 5'-Phosphoribosyl-4-carboxy-5-aminoimidazole → ADP + Phosphate + 2 H+ + SAICAR  (cytosol_0)
   Genes: kb|g.2934.peg.178

8. 1-(5'-Phosphoribosyl)-5-amino-4-(N-succinocarboxamide)-imidazole, EC 4.3.2.2
   SAICAR ⇌ Fumarate + AICAR  (cytosol_0)
   Genes: kb|g.2934.peg.894

9. N6-(1,2-Dicarboxyethyl)AMP AMP-lyase, EC 4.3.2.2
   Adenylosuccinate ⇌ AMP + Fumarate  (cytosol_0)
   Genes: kb|g.2934.peg.894

10. 10-Formyltetrahydrofolate:5'-phosphoribosyl-5-amino-4-, EC 2.1.2.3
   10-Formyltetrahydrofolate + AICAR ⇌ Tetrahydrofolate + FAICAR  (cytosol_0)
   Genes: (kb|g.2934.peg.1347) and ((kb|g.2934.peg.1627) or (kb|g.2934.peg.1347))

11. 10-Formyltetrahydrofolate:5'-phosphoribosylglycinamide, EC 2.1.2.2
   10-Formyltetrahydrofolate + GAR ⇌ H+ + Tetrahydrofolate + N-Formyl-GAR  (cytosol_0)
   Genes: kb|g.2934.peg.1953

12. 5'-Phosphoribosylformylglycinamide:L-glutamine amido-ligase, EC 6.3.5.3
   H2O + ATP + L-Glutamine + N-Formyl-GAR → ADP + Phosphate + L-Glutamate + H+ + 5'-Phosphoribosylformylglycinamidine  (cytosol_0)
   Genes: unknown gene and (kb|g.2934.peg.658) and (kb|g.2934.peg.658)

13. 2-(Formamido)-N1-(5-phosphoribosyl)acetamidine cyclo-ligase, EC 6.3.3.1
   ATP + 5'-Phosphoribosylformylglycinamidine ⇌ ADP + Phosphate + H+ + AIR  (cytosol_0)
   Genes: kb|g.2934.peg.904

14. IMP 1,2-hydrolase (decyclizing), EC 2.1.2.3, 3.5.4.10
   H2O + IMP ⇌ FAICAR  (cytosol_0)
   Genes: (kb|g.2934.peg.1347) and ((kb|g.2934.peg.1627) or (kb|g.2934.peg.1347))

15. Deoxyinosine:orthophosphate ribosyltransferase, EC 2.4.2.1, 2.4.2.4
   Phosphate + H+ + Deoxyinosine ⇌ HYXN + deoxyribose-1-phosphate  (cytosol_0)
   Genes: (kb|g.2934.peg.1211) or (kb|g.2934.peg.2080)

16. IMP:pyrophosphate phosphoribosyltransferase, EC 2.4.2.8
   PRPP + HYXN → PPi + IMP  (cytosol_0)
   Genes: kb|g.2934.peg.1709

17. IMP:NAD+ oxidoreductase, EC 1.1.1.205
   H2O + NAD + IMP ⇌ NADH + H+ + XMP  (cytosol_0)
   Genes: kb|g.2934.peg.998

18. Xanthosine-5'-phosphate:L-glutamine amido-ligase (AMP-forming), EC 6.3.5.2
   H2O + ATP + L-Glutamine + XMP → PPi + AMP + L-Glutamate + H+ + GMP  (cytosol_0)
   Genes: kb|g.2934.peg.2073

19. ATP:(d)GMP phosphotransferase, EC 2.7.4.8
   ATP + GMP ⇌ ADP + GDP  (cytosol_0)
   Genes: kb|g.2934.peg.1561

20. Guanosine 5'-monophosphate phosphohydrolase, EC 3.1.3.5
   H2O + GMP → Phosphate + H+ + Guanosine  (cytosol_0)
   Genes: (kb|g.2934.peg.1537) or (kb|g.2934.peg.1678) or (kb|g.2934.peg.1545)

21. guanosine:orthophosphate ribosyltransferase, EC 2.4.2.1, 2.4.2.15
   Phosphate + H+ + Guanosine ⇌ Guanine + Ribose 1-phosphate  (cytosol_0)
   Genes: (kb|g.2934.peg.1211) or (kb|g.2934.peg.2080)

22. Deoxyguanosine:orthophosphate ribosyltransferase, EC 2.4.2.1, 2.4.2.4
   Phosphate + H+ + Deoxyguanosine ⇌ Guanine + deoxyribose-1-phosphate  (cytosol_0)
   Genes: (kb|g.2934.peg.1211) or (kb|g.2934.peg.2080)

23. GMP:pyrophosphate phosphoribosyltransferase, EC 2.4.2.22, 2.4.2.7, 2.4.2.8
   PRPP + Guanine → PPi + GMP  (cytosol_0)
   Genes: kb|g.2934.peg.1709

24. Guanine aminohydrolase, EC 3.5.4.3
   H2O + H+ + Guanine → NH3 + XAN  (cytosol_0)
   Genes: kb|g.2934.peg.586

25. Xanthosine:orthophosphate ribosyltransferase, EC 2.4.2.-, 2.4.2.1
   Phosphate + H+ + Xanthosine ⇌ XAN + Ribose 1-phosphate  (cytosol_0)
   Genes: (kb|g.2934.peg.1211) or (kb|g.2934.peg.2080)

26. XMP:pyrophosphate phosphoribosyltransferase, EC 2.4.2.22, 2.4.2.8
   PRPP + XAN → PPi + XMP  (cytosol_0)
   Genes: (kb|g.2934.peg.1709) or (kb|g.2934.peg.58)

27. Xanthosine 5'-phosphate phosphohydrolase, EC 3.1.3.5
   H2O + XMP → Phosphate + H+ + Xanthosine  (cytosol_0)
   Genes: (kb|g.2934.peg.1537) or (kb|g.2934.peg.1678) or (kb|g.2934.peg.1545)

28. Adenosine:orthophosphate ribosyltransferase, EC 2.4.2.1
   Phosphate + H+ + Adenosine ⇌ Adenine + Ribose 1-phosphate  (cytosol_0)
   Genes: (kb|g.2934.peg.1211) or (kb|g.2934.peg.2080)

29. AMP:pyrophosphate phosphoribosyltransferase, EC 2.4.2.7, 2.4.2.8
   PRPP + Adenine → PPi + AMP  (cytosol_0)
   Genes: kb|g.2934.peg.1500

30. Deoxyadenosine:orthophosphate ribosyltransferase, EC 2.4.2.1
   Phosphate + H+ + Deoxyadenosine ⇌ Adenine + deoxyribose-1-phosphate  (cytosol_0)
   Genes: (kb|g.2934.peg.1211) or (kb|g.2934.peg.2080)

31. inosine:orthophosphate ribosyltransferase, EC 2.4.2.1, 2.4.2.15
   Phosphate + H+ + Inosine ⇌ HYXN + Ribose 1-phosphate  (cytosol_0)
   Genes: (kb|g.2934.peg.1211) or (kb|g.2934.peg.2080)

32. IMP:L-aspartate ligase (GDP-forming), EC 6.3.4.4
   GTP + L-Aspartate + IMP → Phosphate + GDP + 2 H+ + Adenylosuccinate  (cytosol_0)
   Genes: kb|g.2934.peg.1752

33. Inosine 5'-monophosphate phosphohydrolase, EC 3.1.3.5, 3.1.3.99
   H2O + IMP → Phosphate + H+ + Inosine  (cytosol_0)
   Genes: (kb|g.2934.peg.1537) or (kb|g.2934.peg.1678) or (kb|g.2934.peg.1545)

34. ADPribose ribophosphohydrolase, EC 3.6.1.-, 3.6.1.13, 3.6.1.21
   H2O + ADPribose → AMP + ribose-5-phosphate  (cytosol_0)
   Genes: kb|g.2934.peg.747

35. 2',3'-Cyclic GMP 3'-nucleotidohydrolase, EC 3.1.4.16
   H2O + 2',3'-Cyclic GMP → Gp  (cytosol_0)
   Genes: kb|g.2934.peg.1545

36. Ribonucleotide reductase: GTP, EC 1.17.4.2
   GTP + trdrd → H2O + dGTP + trdox  (cytosol_0)
   Genes: kb|g.2934.peg.1536

37. dGTP triphosphohydrolase, EC 3.1.5.1
   H2O + dGTP ⇌ H+ + Deoxyguanosine + Triphosphate  (cytosol_0)
   Genes: kb|g.2934.peg.461

38. ATP:deoxyguanosine 5'-phosphotransferase, EC 2.7.1.113
   ATP + Deoxyguanosine ⇌ ADP + dGMP  (cytosol_0)
   Genes: ((kb|g.2934.peg.1436) or (kb|g.2934.peg.445)) and ((kb|g.2934.peg.1436) or (kb|g.2934.peg.445))

39. 2'-Deoxyguanosine 5'-monophosphate phosphohydrolase, EC 3.1.3.5
   H2O + dGMP → Phosphate + H+ + Deoxyguanosine  (cytosol_0)
   Genes: (kb|g.2934.peg.1537) or (kb|g.2934.peg.1678) or (kb|g.2934.peg.1545)

40. ATP:(d)GMP phosphotransferase, EC 2.7.4.12, 2.7.4.8
   ATP + dGMP ⇌ ADP + dGDP  (cytosol_0)
   Genes: kb|g.2934.peg.1561

41. 5-Phosphoribosylamine:pyrophosphate phosphoribosyltransferase, EC 2.4.2.14
   H2O + L-Glutamine + PRPP → PPi + L-Glutamate + 5-Phosphoribosylamine  (cytosol_0)
   Genes: kb|g.2934.peg.104

42. 5-Phospho-D-ribosylamine:glycine ligase (ADP-forming), EC 6.3.4.13
   ATP + Glycine + 5-Phosphoribosylamine → ADP + Phosphate + H+ + GAR  (cytosol_0)
   Genes: kb|g.2934.peg.1880

43. ATP:AMP phosphotransferase, EC 2.7.4.3
   ATP + AMP ⇌ 2 ADP  (cytosol_0)
   Genes: kb|g.2934.peg.1744

44. 1-(5-Phospho-D-ribosyl)-5-amino-4-imidazolecarboxylate carboxy-lyase, EC 4.1.1.21
   H+ + 5'-Phosphoribosyl-4-carboxy-5-aminoimidazole → CO2 + AIR  (cytosol_0)
   Genes: kb|g.2934.peg.1398

45. Ribonucleotide reductase: GDP, EC 1.17.4.1
   GDP + trdrd → H2O + dGDP + trdox  (cytosol_0)
   Genes: (kb|g.2934.peg.1855) or (kb|g.2934.peg.1251)

46. ATP pyrophosphate-lyase (cyclizing), EC 4.6.1.1
   ATP → PPi + cAMP  (cytosol_0)
   Genes: kb|g.2934.peg.648

47. Adenosine 5'-monophosphate phosphohydrolase, EC 3.1.3.5
   H2O + AMP → Phosphate + H+ + Adenosine  (cytosol_0)
   Genes: (kb|g.2934.peg.1537) or (kb|g.2934.peg.1678) or (kb|g.2934.peg.1545)

48. ATP phosphohydrolase (protein-secreting), EC 3.6.1.15, 3.6.1.3, 3.6.1.5
   H2O + ATP → ADP + Phosphate + H+  (cytosol_0)
   Genes: unknown gene

49. rxn04457
   H+ + 5-Hydroxy-2-oxo-4-ureido-2,5-dihydro-1H-imidazole-5-carboxylate → CO2 + (R)-Allantoin  (cytosol_0)
   Genes: unknown gene

50. rxn04456, EC 4.1.1.-
   H+ + 5-Hydroxy-2-oxo-4-ureido-2,5-dihydro-1H-imidazole-5-carboxylate → CO2 + Allantoin  (cytosol_0)
   Genes: unknown gene

51. ATP:deoxyadenosine 5'-phosphotransferase, EC 2.7.1.76
   ATP + Deoxyadenosine ⇌ ADP + dAMP  (cytosol_0)
   Genes: ((kb|g.2934.peg.1436) or (kb|g.2934.peg.445)) and ((kb|g.2934.peg.1436) or (kb|g.2934.peg.445))

52. 2'-Deoxyadenosine 5'-monophosphate phosphohydrolase, EC 3.1.3.5
   H2O + dAMP → Phosphate + H+ + Deoxyadenosine  (cytosol_0)
   Genes: (kb|g.2934.peg.1537) or (kb|g.2934.peg.1678) or (kb|g.2934.peg.1545)